Glycosaminoglycan degradation in Vibrio splendidus (strain LGP32)
Subsystem of Path2Models BMID000000140212, a genome-scale metabolic model of Vibrio splendidus (strain LGP32). It holds 2 reactions and 3 genes.
The model assigns no subsystems; reactions are grouped by the KEGG pathway of their KEGG reaction, so a group may be only a fragment of its pathway. Arrows are two-way because the pipeline did not curate directions.

reaction | equation | compartment | EC | gene rule | PMID
R07809_c | H2O + MNXM9280 <-> N-acetyl-D-galactosamine + MNXM9325 | intracellular | 3.2.1.52 | VS_0765 or VS_2513 or VS_II0041 | -
R07810_c | H2O + MNXM7904 <-> N-acetyl-D-galactosamine + MNXM9325 | intracellular | 3.2.1.52 | VS_0765 or VS_2513 or VS_II0041 | -

Genes: VS_0765, VS_2513, VS_II0041